One subsystem of AGORA2 Collinsella sp MS5, a genome-scale metabolic model of Collinsella sp MS5, version 2.01: 10 reactions and 9 genes.

- apoprotein + CoA -> acyl carrier protein + H+ + adenosine 3,5-bismonophosphate(4-) in the cytosol. acyl-carrier protein synthase (EC 2.7.8.7), encoded by BN1071_RS01675.
- 3-methyl-2-oxobutanoate + H2O + 5,10-Methylenetetrahydrofolate -> 2-Dehydropantoate + 5,6,7,8-Tetrahydrofolate in the cytosol. 3-methyl-2-oxobutanoate hydroxymethyltransferase (EC 2.1.2.11), encoded by BN1071_RS04195.
- 2-Dehydropantoate + H+ + NADPH <-> NADP+ + (R)-Pantoate in the cytosol. 2 dehydropantoate 2 reductase (EC 1.1.1.169), encoded by BN1071_RS05825 or BN1071_RS05955.
- beta-alanine + ATP + (R)-Pantoate -> AMP + H+ + (R)-Pantothenate + Diphosphate in the cytosol. pantothenate synthase (EC 6.3.2.1), encoded by BN1071_RS04200.
- ATP + (R)-Pantothenate -> D-4-Phosphopantothenate + ADP + H+ in the cytosol. Pantothenate Kinase (EC 2.7.1.33), encoded by BN1071_RS01575.
- D-4-Phosphopantothenate + ATP + L-cysteine -> N-((R)-4-Phosphopantothenoyl)-L-cysteine + AMP + H+ + Diphosphate in the cytosol. Phosphopantothenate-Cysteine Ligase (EC 6.3.2.-, 6.3.2.5), encoded by BN1071_RS04725.
- N-((R)-4-Phosphopantothenoyl)-L-cysteine + H+ -> CO2 + Pantetheine 4-phosphate in the cytosol. Phosphopantothenoylcysteine Decarboxylase (EC 4.1.1.36), encoded by BN1071_RS04725 and BN1071_RS04725.
- ATP + H+ + Pantetheine 4-phosphate -> Dephospho-CoA + Diphosphate in the cytosol. Phosphopantetheine Adenylyltransferase (Ec 2.7.7.3), encoded by BN1071_RS05335.
- ATP + Dephospho-CoA -> ADP + CoA + H+ in the cytosol. Dephospho Coenzyme A Kinase (EC 2.7.1.24), encoded by BN1071_RS00340.
- D-4-Phosphopantothenate + CTP + L-cysteine -> N-((R)-4-Phosphopantothenoyl)-L-cysteine + CMP + H+ + Diphosphate in the cytosol. (R)-4-Phosphopantothenate:L-Cysteine Ligase Ec:6.3.2.5, encoded by BN1071_RS04725.

Subsystem: CoA synthesis